Iron uptake and metabolism in an organism or community that the file does not name
Subsystem of P3_A7 (Mvgnu/glyclact), a genome-scale metabolic model of an organism or community that the file does not name. It holds 7 reactions and 3 genes.
The model file names no subsystems; reactions are grouped by the subsystem or pathway that their identifiers have in BiGG, VMH, KEGG or MetaCyc, so a group may be only a fragment of its pathway.

1. L Aspartate 3 hydroxylase
   2-Oxoglutarate + L-Aspartate + O2 → Erythro 3 HydroxyL aspartate + CO2 + Succinate  (cytosol)

2. Ferribactin synthase  P putida specific
   L-2,4-Diaminobutanoate + Erythro 3 HydroxyL aspartate + L-Aspartate + Glycine + N5 hydroxyL ornithine + Ornithine + L-Serine + H+ → Ferribactin Pputida KT2440 specific + 6 H2O  (cytosol)
   Genes: CINDAOLP_00590 and CINDAOLP_00597

3. L ornithine 5 monooxygenase
   Nicotinamide adenine dinucleotide - reduced + O2 + Ornithine → H2O + N5 hydroxyL ornithine + Nicotinamide adenine dinucleotide  (cytosol)

4. Pyoverdine maduration I
   Ferribactin Pputida KT2440 specific → Pyoverdine precursor I  (periplasm)

5. Pyoverdine maduration 2
   Pyoverdine precursor I → Pyoverdine P putida specific  (periplasm)

6. Pyoverdine export system
   ATP [cytosol] + H2O [cytosol] + Pyoverdine P putida specific [periplasm] → ADP [cytosol] + H+ [cytosol] + Phosphate [cytosol] + Pyoverdine P putida specific [extracellular space]
   Genes: CINDAOLP_01030

7. Ferripyoverdine complex formation  P putida KT2440 specific
   Iron (Fe3+) + Pyoverdine P putida specific ⇌ Ferrypyoverdine P putida KT2440 specific  (extracellular space)
   Genes: none (spontaneous)